AGORA2 Salmonella enterica subsp enterica serovar Agona str 60 O 08: Squalene and cholesterol synthesis
Organism: Salmonella enterica subsp enterica serovar Agona str 60 O 08
4 reactions and 7 genes.

reaction | equation | compartment | EC | gene rule | PMID
DPMVDc: Diphosphomevalonate Decarboxylase, Cytosol | (R)-5-Diphosphomevalonate + ATP => ADP + CO2 + Isopentenyl diphosphate + phosphate | cytosol | - | WP_000137618.1 | -
IPDDI: Isopentenyl-Diphosphate D-Isomerase | Isopentenyl diphosphate <=> Dimethylallyl diphosphate | cytosol | 5.3.3.2 | SA60_RS07405 or WP_000133992.1 | -
FDPDPL: (2E,6E)-farnesyl-diphosphate diphosphate-lyase(alpha-farnesene-forming) | Farnesyl diphosphate <=> alpha-Farnesene + Diphosphate | cytosol | - | WP_000918457.1 or SA60_RS25765 | -
MEVK1c: Mevalonate Kinase (ATP) Cytosol | ATP + (R)-mevalonate => (R)-5-phosphonatomevalonate(3-) + ADP + H+ | cytosol | - | SA60_RS22550 or WP_001219283.1 | -